A KEGG organism pathway
Organism: Brucella suis 1330 (Prokaryotes > Bacteria > Alphaproteobacteria > Brucella) (part 1 of 7)
The steps and any description are KEGG's general ones. This genome's genes are matched to them by orthology.

Reaction sequence 1:
1. Acetyl-[acyl-carrier protein] + Malonyl-[acyl-carrier protein] <=> Acetoacetyl-[acp]. Acetyl-[acyl-carrier protein] + Malonyl-[acyl-carrier protein] <=> Acetoacetyl-[acp] + CO2 + Acyl-carrier protein (R04355, EC 2.3.1.179, 2.3.1.41). Catalysed by 3-oxoacyl-[acyl-carrier-protein] synthase I: fabB (BR2172); 3-oxoacyl-[acyl-carrier-protein] synthase II: fabF (BR0461), BR0853, BR0854.
2. Acetoacetyl-[acp] <=> (3R)-3-Hydroxybutanoyl-[acyl-carrier protein]. (3R)-3-Hydroxybutanoyl-[acyl-carrier protein] + NADP+ <=> Acetoacetyl-[acp] + NADPH + H+ (R04533, EC 1.1.1.100). Catalysed by 3-oxoacyl-[acyl-carrier protein] reductase: fabG (BR0458), BRA0030, BRA0396, BRA0777, BRA1013.
3. (3R)-3-Hydroxybutanoyl-[acyl-carrier protein] <=> But-2-enoyl-[acyl-carrier protein]. (3R)-3-Hydroxybutanoyl-[acyl-carrier protein] <=> But-2-enoyl-[acyl-carrier protein] + H2O (R04428, EC 4.2.1.59). Catalysed by 3-hydroxyacyl-[acyl-carrier protein] dehydratase / trans-2-decenoyl-[acyl-carrier protein] isomerase: fabA (BR2173); 3-hydroxyacyl-[acyl-carrier-protein] dehydratase: fabZ (BR1152).
4. But-2-enoyl-[acyl-carrier protein] <=> Butyryl-[acp]. Butyryl-[acp] + NAD+ <=> But-2-enoyl-[acyl-carrier protein] + NADH + H+ (R04429, EC 1.3.1.9). Catalysed by enoyl-[acyl-carrier protein] reductase I: fabI-1 (BR0420), fabI-2 (BR2171). Alternatively: Butyryl-[acp] + NADP+ <=> But-2-enoyl-[acyl-carrier protein] + NADPH + H+ (R04430, EC 1.3.1.10). Catalysed by enoyl-[acyl-carrier protein] reductase I: fabI-1, fabI-2.
5. Butyryl-[acp] + Malonyl-[acyl-carrier protein] <=> 3-Oxohexanoyl-[acp]. Butyryl-[acp] + Malonyl-[acyl-carrier protein] <=> 3-Oxohexanoyl-[acp] + CO2 + Acyl-carrier protein (R04952, EC 2.3.1.179, 2.3.1.41). Catalysed by 3-oxoacyl-[acyl-carrier-protein] synthase I: fabB; 3-oxoacyl-[acyl-carrier-protein] synthase II: fabF, BR0853, BR0854.
6. 3-Oxohexanoyl-[acp] <=> (3R)-3-Hydroxyhexanoyl-[acyl-carrier protein]. (3R)-3-Hydroxyhexanoyl-[acyl-carrier protein] + NADP+ <=> 3-Oxohexanoyl-[acp] + NADPH + H+ (R04953, EC 1.1.1.100). Catalysed by 3-oxoacyl-[acyl-carrier protein] reductase: fabG, BRA0030, BRA0396, BRA0777, BRA1013.
7. (3R)-3-Hydroxyhexanoyl-[acyl-carrier protein] <=> trans-Hex-2-enoyl-[acp]. (3R)-3-Hydroxyhexanoyl-[acyl-carrier protein] <=> trans-Hex-2-enoyl-[acp] + H2O (R04954, EC 4.2.1.59). Catalysed by 3-hydroxyacyl-[acyl-carrier protein] dehydratase / trans-2-decenoyl-[acyl-carrier protein] isomerase: fabA; 3-hydroxyacyl-[acyl-carrier-protein] dehydratase: fabZ.
8. trans-Hex-2-enoyl-[acp] <=> Hexanoyl-[acp]. Hexanoyl-[acp] + NAD+ <=> trans-Hex-2-enoyl-[acp] + NADH + H+ (R04955, EC 1.3.1.9). Catalysed by enoyl-[acyl-carrier protein] reductase I: fabI-1, fabI-2. Alternatively: Hexanoyl-[acp] + NADP+ <=> trans-Hex-2-enoyl-[acp] + NADPH + H+ (R04956, EC 1.3.1.10). Catalysed by enoyl-[acyl-carrier protein] reductase I: fabI-1, fabI-2.
9. Hexanoyl-[acp] + Malonyl-[acyl-carrier protein] <=> 3-Oxooctanoyl-[acp]. Hexanoyl-[acp] + Malonyl-[acyl-carrier protein] <=> 3-Oxooctanoyl-[acp] + CO2 + Acyl-carrier protein (R04957, EC 2.3.1.179, 2.3.1.41). Catalysed by 3-oxoacyl-[acyl-carrier-protein] synthase I: fabB; 3-oxoacyl-[acyl-carrier-protein] synthase II: fabF, BR0853, BR0854.
10. 3-Oxooctanoyl-[acp] <=> (3R)-3-Hydroxyoctanoyl-[acyl-carrier protein]. (3R)-3-Hydroxyoctanoyl-[acyl-carrier protein] + NADP+ <=> 3-Oxooctanoyl-[acp] + NADPH + H+ (R04536, EC 1.1.1.100). Catalysed by 3-oxoacyl-[acyl-carrier protein] reductase: fabG, BRA0030, BRA0396, BRA0777, BRA1013.
11. (3R)-3-Hydroxyoctanoyl-[acyl-carrier protein] <=> trans-Oct-2-enoyl-[acp]. (3R)-3-Hydroxyoctanoyl-[acyl-carrier protein] <=> trans-Oct-2-enoyl-[acp] + H2O (R04537, EC 4.2.1.59). Catalysed by 3-hydroxyacyl-[acyl-carrier protein] dehydratase / trans-2-decenoyl-[acyl-carrier protein] isomerase: fabA; 3-hydroxyacyl-[acyl-carrier-protein] dehydratase: fabZ.
12. trans-Oct-2-enoyl-[acp] <=> Octanoyl-[acp]. Octanoyl-[acp] + NAD+ <=> trans-Oct-2-enoyl-[acp] + NADH + H+ (R04958, EC 1.3.1.9). Catalysed by enoyl-[acyl-carrier protein] reductase I: fabI-1, fabI-2. Alternatively: Octanoyl-[acp] + NADP+ <=> trans-Oct-2-enoyl-[acp] + NADPH + H+ (R04959, EC 1.3.1.10). Catalysed by enoyl-[acyl-carrier protein] reductase I: fabI-1, fabI-2.
13. Octanoyl-[acp] + Malonyl-[acyl-carrier protein] <=> 3-Oxodecanoyl-[acp]. Octanoyl-[acp] + Malonyl-[acyl-carrier protein] <=> 3-Oxodecanoyl-[acp] + CO2 + Acyl-carrier protein (R04960, EC 2.3.1.179, 2.3.1.41). Catalysed by 3-oxoacyl-[acyl-carrier-protein] synthase I: fabB; 3-oxoacyl-[acyl-carrier-protein] synthase II: fabF, BR0853, BR0854.
14. 3-Oxodecanoyl-[acp] <=> (3R)-3-Hydroxydecanoyl-[acyl-carrier protein]. (3R)-3-Hydroxydecanoyl-[acyl-carrier protein] + NADP+ <=> 3-Oxodecanoyl-[acp] + NADPH (R04534, EC 1.1.1.100). Catalysed by 3-oxoacyl-[acyl-carrier protein] reductase: fabG, BRA0030, BRA0396, BRA0777, BRA1013.
15. (3R)-3-Hydroxydecanoyl-[acyl-carrier protein] <=> trans-Dec-2-enoyl-[acp]. (3R)-3-Hydroxydecanoyl-[acyl-carrier protein] <=> trans-Dec-2-enoyl-[acp] + H2O (R04535, EC 4.2.1.59). Catalysed by 3-hydroxyacyl-[acyl-carrier protein] dehydratase / trans-2-decenoyl-[acyl-carrier protein] isomerase: fabA; 3-hydroxyacyl-[acyl-carrier-protein] dehydratase: fabZ.
16. trans-Dec-2-enoyl-[acp] <=> Decanoyl-[acp]. Decanoyl-[acp] + NAD+ <=> trans-Dec-2-enoyl-[acp] + NADH + H+ (R04961, EC 1.3.1.9). Catalysed by enoyl-[acyl-carrier protein] reductase I: fabI-1, fabI-2. Alternatively: Decanoyl-[acp] + NADP+ <=> trans-Dec-2-enoyl-[acp] + NADPH + H+ (R04962, EC 1.3.1.10). Catalysed by enoyl-[acyl-carrier protein] reductase I: fabI-1, fabI-2.
17. Decanoyl-[acp] + Malonyl-[acyl-carrier protein] <=> 3-Oxododecanoyl-[acp]. Decanoyl-[acp] + Malonyl-[acyl-carrier protein] <=> 3-Oxododecanoyl-[acp] + CO2 + Acyl-carrier protein (R04963, EC 2.3.1.179, 2.3.1.41). Catalysed by 3-oxoacyl-[acyl-carrier-protein] synthase I: fabB; 3-oxoacyl-[acyl-carrier-protein] synthase II: fabF, BR0853, BR0854.
18. 3-Oxododecanoyl-[acp] <=> (3R)-3-Hydroxydodecanoyl-[acyl-carrier protein]. (3R)-3-Hydroxydodecanoyl-[acyl-carrier protein] + NADP+ <=> 3-Oxododecanoyl-[acp] + NADPH + H+ (R04964, EC 1.1.1.100). Catalysed by 3-oxoacyl-[acyl-carrier protein] reductase: fabG, BRA0030, BRA0396, BRA0777, BRA1013.
19. (3R)-3-Hydroxydodecanoyl-[acyl-carrier protein] <=> trans-Dodec-2-enoyl-[acp]. (3R)-3-Hydroxydodecanoyl-[acyl-carrier protein] <=> trans-Dodec-2-enoyl-[acp] + H2O (R04965, EC 4.2.1.59). Catalysed by 3-hydroxyacyl-[acyl-carrier protein] dehydratase / trans-2-decenoyl-[acyl-carrier protein] isomerase: fabA; 3-hydroxyacyl-[acyl-carrier-protein] dehydratase: fabZ.
20. trans-Dodec-2-enoyl-[acp] <=> Dodecanoyl-[acyl-carrier protein]. Dodecanoyl-[acyl-carrier protein] + NAD+ <=> trans-Dodec-2-enoyl-[acp] + NADH + H+ (R04724, EC 1.3.1.9). Catalysed by enoyl-[acyl-carrier protein] reductase I: fabI-1, fabI-2. Alternatively: Dodecanoyl-[acyl-carrier protein] + NADP+ <=> trans-Dodec-2-enoyl-[acp] + NADPH + H+ (R04725, EC 1.3.1.10). Catalysed by enoyl-[acyl-carrier protein] reductase I: fabI-1, fabI-2.
21. Dodecanoyl-[acyl-carrier protein] + Malonyl-[acyl-carrier protein] <=> 3-Oxotetradecanoyl-[acp]. Dodecanoyl-[acyl-carrier protein] + Malonyl-[acyl-carrier protein] <=> 3-Oxotetradecanoyl-[acp] + CO2 + Acyl-carrier protein (R04726, EC 2.3.1.179, 2.3.1.41). Catalysed by 3-oxoacyl-[acyl-carrier-protein] synthase I: fabB; 3-oxoacyl-[acyl-carrier-protein] synthase II: fabF, BR0853, BR0854.
22. 3-Oxotetradecanoyl-[acp] <=> (3R)-3-Hydroxytetradecanoyl-[acyl-carrier protein]. (3R)-3-Hydroxytetradecanoyl-[acyl-carrier protein] + NADP+ <=> 3-Oxotetradecanoyl-[acp] + NADPH + H+ (R04566, EC 1.1.1.100). Catalysed by 3-oxoacyl-[acyl-carrier protein] reductase: fabG, BRA0030, BRA0396, BRA0777, BRA1013.
23. (3R)-3-Hydroxytetradecanoyl-[acyl-carrier protein] <=> trans-Tetradec-2-enoyl-[acp]. (3R)-3-Hydroxytetradecanoyl-[acyl-carrier protein] <=> trans-Tetradec-2-enoyl-[acp] + H2O (R04568, EC 4.2.1.59). Catalysed by 3-hydroxyacyl-[acyl-carrier protein] dehydratase / trans-2-decenoyl-[acyl-carrier protein] isomerase: fabA; 3-hydroxyacyl-[acyl-carrier-protein] dehydratase: fabZ.
24. trans-Tetradec-2-enoyl-[acp] <=> Tetradecanoyl-[acp]. Tetradecanoyl-[acp] + NAD+ <=> trans-Tetradec-2-enoyl-[acp] + NADH + H+ (R04966, EC 1.3.1.9). Catalysed by enoyl-[acyl-carrier protein] reductase I: fabI-1, fabI-2. Alternatively: Tetradecanoyl-[acp] + NADP+ <=> trans-Tetradec-2-enoyl-[acp] + NADPH + H+ (R04967, EC 1.3.1.10). Catalysed by enoyl-[acyl-carrier protein] reductase I: fabI-1, fabI-2.
25. Tetradecanoyl-[acp] + Malonyl-[acyl-carrier protein] <=> 3-Oxohexadecanoyl-[acp]. Tetradecanoyl-[acp] + Malonyl-[acyl-carrier protein] <=> 3-Oxohexadecanoyl-[acp] + CO2 + Acyl-carrier protein (R04968, EC 2.3.1.179, 2.3.1.41). Catalysed by 3-oxoacyl-[acyl-carrier-protein] synthase I: fabB; 3-oxoacyl-[acyl-carrier-protein] synthase II: fabF, BR0853, BR0854.
26. 3-Oxohexadecanoyl-[acp] <=> (3R)-3-Hydroxypalmitoyl-[acyl-carrier protein]. (3R)-3-Hydroxypalmitoyl-[acyl-carrier protein] + NADP+ <=> 3-Oxohexadecanoyl-[acp] + NADPH + H+ (R04543, EC 1.1.1.100). Catalysed by 3-oxoacyl-[acyl-carrier protein] reductase: fabG, BRA0030, BRA0396, BRA0777, BRA1013.
27. (3R)-3-Hydroxypalmitoyl-[acyl-carrier protein] <=> trans-Hexadec-2-enoyl-[acp]. (3R)-3-Hydroxypalmitoyl-[acyl-carrier protein] <=> trans-Hexadec-2-enoyl-[acp] + H2O (R04544, EC 4.2.1.59). Catalysed by 3-hydroxyacyl-[acyl-carrier protein] dehydratase / trans-2-decenoyl-[acyl-carrier protein] isomerase: fabA; 3-hydroxyacyl-[acyl-carrier-protein] dehydratase: fabZ.
28. trans-Hexadec-2-enoyl-[acp] <=> Hexadecanoyl-[acp]. Hexadecanoyl-[acp] + NAD+ <=> trans-Hexadec-2-enoyl-[acp] + NADH + H+ (R04969, EC 1.3.1.9). Catalysed by enoyl-[acyl-carrier protein] reductase I: fabI-1, fabI-2. Alternatively: Hexadecanoyl-[acp] + NADP+ <=> trans-Hexadec-2-enoyl-[acp] + NADPH + H+ (R04970, EC 1.3.1.10). Catalysed by enoyl-[acyl-carrier protein] reductase I: fabI-1, fabI-2.

Reaction sequence 2:
1. Acetyl-CoA + Oxaloacetate <=> Citrate. Citrate + CoA <=> Acetyl-CoA + H2O + Oxaloacetate (R00351, EC 2.3.3.1). Catalysed by citrate synthase: gltA (BR1148).
2. Citrate <=> Isocitrate. Citrate <=> cis-Aconitate + H2O (R01325, EC 4.2.1.3). Catalysed by aconitate hydratase: acnA (BR0093). Then: Isocitrate <=> cis-Aconitate + H2O (R01900, EC 4.2.1.3). Catalysed by aconitate hydratase: acnA. Alternatively: Citrate <=> Isocitrate (R01324, EC 4.2.1.3). Catalysed by aconitate hydratase: acnA.
3. Isocitrate <=> 2-Oxoglutarate. Isocitrate + NADP+ <=> Oxalosuccinate + NADPH + H+ (R01899, EC 1.1.1.42). Catalysed by isocitrate dehydrogenase: BR1199. Then: Oxalosuccinate <=> 2-Oxoglutarate + CO2 (R00268, EC 1.1.1.42). Catalysed by isocitrate dehydrogenase: BR1199. Alternatively: Isocitrate + NADP+ <=> 2-Oxoglutarate + CO2 + NADPH + H+ (R00267, EC 1.1.1.42). Catalysed by isocitrate dehydrogenase: BR1199.
4. 2-Oxoglutarate + Enzyme N6-(lipoyl)lysine => [Dihydrolipoyllysine-residue succinyltransferase] S-succinyldihydrolipoyllysine. 2-Oxoglutarate + Thiamin diphosphate <=> 3-Carboxy-1-hydroxypropyl-ThPP + CO2 (R00621, EC 1.2.4.2). Catalysed by 2-oxoglutarate dehydrogenase E1 component: sucA (BR1923). Then: 3-Carboxy-1-hydroxypropyl-ThPP + Enzyme N6-(lipoyl)lysine <=> [Dihydrolipoyllysine-residue succinyltransferase] S-succinyldihydrolipoyllysine + Thiamin diphosphate (R03316, EC 1.2.4.2). Catalysed by 2-oxoglutarate dehydrogenase E1 component: sucA. Alternatively: 2-Oxoglutarate + Enzyme N6-(lipoyl)lysine <=> [Dihydrolipoyllysine-residue succinyltransferase] S-succinyldihydrolipoyllysine + CO2 (R01700, EC 1.2.4.2). Catalysed by 2-oxoglutarate dehydrogenase E1 component: sucA.
5. [Dihydrolipoyllysine-residue succinyltransferase] S-succinyldihydrolipoyllysine => Succinyl-CoA + Enzyme N6-(dihydrolipoyl)lysine. Succinyl-CoA + Enzyme N6-(dihydrolipoyl)lysine <=> CoA + [Dihydrolipoyllysine-residue succinyltransferase] S-succinyldihydrolipoyllysine (R02570, EC 2.3.1.61). Catalysed by 2-oxoglutarate dehydrogenase E2 component (dihydrolipoamide succinyltransferase): sucB (BR1922).
6. Enzyme N6-(dihydrolipoyl)lysine <=> Enzyme N6-(lipoyl)lysine. Enzyme N6-(dihydrolipoyl)lysine + NAD+ <=> Enzyme N6-(lipoyl)lysine + NADH + H+ (R07618, EC 1.8.1.4). Catalysed by dihydrolipoyl dehydrogenase: lpdA-1 (BR1126), lpdA-2 (BR1918), lpdA-3 (BRA0527).
7. Succinyl-CoA <=> Succinate. ATP + Succinate + CoA <=> ADP + Orthophosphate + Succinyl-CoA (R00405, EC 6.2.1.5). Catalysed by succinyl-CoA synthetase alpha subunit: sucD (BR1925); succinyl-CoA synthetase beta subunit: sucC (BR1926). Alternatively: Succinyl-CoA + Acetate <=> Acetyl-CoA + Succinate (R10343, EC 2.8.3.18). Catalysed by succinyl-CoA:acetate CoA-transferase: BR1058.
8. Succinate <=> Fumarate. Quinone + Succinate <=> Hydroquinone + Fumarate (R02164, EC 1.3.5.1). Catalysed by succinate dehydrogenase flavoprotein subunit: sdhA (BR1902); succinate dehydrogenase iron-sulfur subunit: sdhB (BR1901); succinate dehydrogenase cytochrome b subunit: sdhC (BR1904); succinate dehydrogenase membrane anchor subunit: BR1903.
9. Fumarate <=> (S)-Malate. (S)-Malate <=> Fumarate + H2O (R01082, EC 4.2.1.2). Catalysed by fumarate hydratase, class I: fumB (BR0961); fumarate hydratase, class II: fumC (BRA0192).
10. (S)-Malate <=> Oxaloacetate. (S)-Malate + NAD+ <=> Oxaloacetate + NADH + H+ (R00342, EC 1.1.1.37). Catalysed by malate dehydrogenase: mdh (BR1927).

Reaction sequence 3 (genes listed for only part of it):
1. GTP <=> Formamidopyrimidine nucleoside triphosphate. GTP + H2O <=> Formamidopyrimidine nucleoside triphosphate (R00428, EC 3.5.4.16). Catalysed by GTP cyclohydrolase IA: folE (BR1075).
2. Formamidopyrimidine nucleoside triphosphate <=> 2,5-Diaminopyrimidine nucleoside triphosphate. Formamidopyrimidine nucleoside triphosphate + H2O <=> 2,5-Diaminopyrimidine nucleoside triphosphate + Formate (R05046, EC 3.5.4.16). Catalysed by GTP cyclohydrolase IA: folE.
3. 2,5-Diaminopyrimidine nucleoside triphosphate <=> 2,5-Diamino-6-(5'-triphosphoryl-3',4'-trihydroxy-2'-oxopentyl)-amino-4-oxopyrimidine (R05048, EC 3.5.4.16). Catalysed by GTP cyclohydrolase IA: folE.
4. 2,5-Diamino-6-(5'-triphosphoryl-3',4'-trihydroxy-2'-oxopentyl)-amino-4-oxopyrimidine <=> 7,8-Dihydroneopterin 3'-triphosphate. 7,8-Dihydroneopterin 3'-triphosphate + H2O <=> 2,5-Diamino-6-(5'-triphosphoryl-3',4'-trihydroxy-2'-oxopentyl)-amino-4-oxopyrimidine (R04639, EC 3.5.4.16). Catalysed by GTP cyclohydrolase IA: folE.
5. 7,8-Dihydroneopterin 3'-triphosphate <=> Dihydroneopterin phosphate. Reaction R04638. No gene is listed for this step.
6. Dihydroneopterin phosphate <=> 7,8-Dihydroneopterin. Reaction R04621. No gene is listed for this step.
* Alternative to steps 5-6: 7,8-Dihydroneopterin 3'-triphosphate <=> 7,8-Dihydroneopterin. 7,8-Dihydroneopterin 3'-triphosphate + 3 H2O <=> 7,8-Dihydroneopterin + 3 Orthophosphate (R04620, EC 3.1.3.1). Catalysed by alkaline phosphatase: phoA (BR1200).
7. 7,8-Dihydroneopterin <=> 6-(Hydroxymethyl)-7,8-dihydropterin. 7,8-Dihydroneopterin <=> Glycolaldehyde + 6-(Hydroxymethyl)-7,8-dihydropterin (R03504, EC 4.1.2.25). Catalysed by 7,8-dihydroneopterin aldolase/epimerase/oxygenase: folB (BR1030).
8. 6-(Hydroxymethyl)-7,8-dihydropterin <=> 6-Hydroxymethyl-7,8-dihydropterin diphosphate. ATP + 6-(Hydroxymethyl)-7,8-dihydropterin <=> AMP + 6-Hydroxymethyl-7,8-dihydropterin diphosphate (R03503, EC 2.7.6.3). Catalysed by 2-amino-4-hydroxy-6-hydroxymethyldihydropteridine diphosphokinase: folK (BR1031).
9. From the product of step 7: 6-(Hydroxymethyl)-7,8-dihydropterin <=> Dihydropteroate. 6-(Hydroxymethyl)-7,8-dihydropterin + 4-Aminobenzoate <=> Dihydropteroate + H2O (R03066, EC 2.5.1.15). Catalysed by dihydropteroate synthase: folP (BR1029).
10. From the product of step 8: 6-Hydroxymethyl-7,8-dihydropterin diphosphate <=> Dihydropteroate. 6-Hydroxymethyl-7,8-dihydropterin diphosphate + 4-Aminobenzoate <=> Diphosphate + Dihydropteroate (R03067, EC 2.5.1.15). Catalysed by dihydropteroate synthase: folP.
11. Dihydropteroate <=> Dihydrofolate. ATP + Dihydropteroate + L-Glutamate <=> ADP + Orthophosphate + Dihydrofolate (R02237, EC 6.3.2.12, 6.3.2.17). Catalysed by dihydrofolate synthase / folylpolyglutamate synthase: folC (BR2106).
12. Dihydrofolate <=> Tetrahydrofolate. Tetrahydrofolate + NAD+ <=> Dihydrofolate + NADH + H+ (R00936, EC 1.5.1.3). Catalysed by dihydrofolate reductase: folA (BR1398). Alternatively: Tetrahydrofolate + NADP+ <=> Dihydrofolate + NADPH + H+ (R00939, EC 1.5.1.3). Catalysed by dihydrofolate reductase: folA.

Reaction sequence 4:
1. beta-D-Glucose 6-phosphate <=> D-Glucono-1,5-lactone 6-phosphate. beta-D-Glucose 6-phosphate + NADP+ <=> D-Glucono-1,5-lactone 6-phosphate + NADPH + H+ (R02736, EC 1.1.1.363, 1.1.1.49). Catalysed by glucose-6-phosphate 1-dehydrogenase: zwf (BRA0778). Alternatively: beta-D-Glucose 6-phosphate + NAD+ <=> D-Glucono-1,5-lactone 6-phosphate + NADH + H+ (R10907, EC 1.1.1.363). Catalysed by glucose-6-phosphate 1-dehydrogenase: zwf.
2. D-Glucono-1,5-lactone 6-phosphate <=> 6-Phospho-D-gluconate. D-Glucono-1,5-lactone 6-phosphate + H2O <=> 6-Phospho-D-gluconate (R02035, EC 3.1.1.31). Catalysed by 6-phosphogluconolactonase: pgl (BRA0779).
3. 6-Phospho-D-gluconate <=> D-Ribulose 5-phosphate. 6-Phospho-D-gluconate + NADP+ <=> D-Ribulose 5-phosphate + CO2 + NADPH + H+ (R01528, EC 1.1.1.44). Catalysed by 6-phosphogluconate dehydrogenase: gnd (BRA0111). Alternatively: 6-Phospho-D-gluconate + NAD+ <=> D-Ribulose 5-phosphate + CO2 + NADH + H+ (R10221, EC 1.1.1.343). Catalysed by 6-phosphogluconate dehydrogenase: gnd.
4. D-Ribulose 5-phosphate <=> D-Xylulose 5-phosphate (R01529, EC 5.1.3.1). Catalysed by ribulose-phosphate 3-epimerase: rpe (BR0850).
5. From the product of step 3: D-Ribulose 5-phosphate <=> D-Ribose 5-phosphate. D-Ribose 5-phosphate <=> D-Ribulose 5-phosphate (R01056, EC 5.3.1.6). Catalysed by ribose 5-phosphate isomerase A: rpiA (BR1010).
6. D-Ribose 5-phosphate + D-Xylulose 5-phosphate <=> Sedoheptulose 7-phosphate + D-Glyceraldehyde 3-phosphate. Sedoheptulose 7-phosphate + D-Glyceraldehyde 3-phosphate <=> D-Ribose 5-phosphate + D-Xylulose 5-phosphate (R01641, EC 2.2.1.1). Catalysed by transketolase: tkt (BR1727).
7. Sedoheptulose 7-phosphate + D-Glyceraldehyde 3-phosphate <=> D-Erythrose 4-phosphate + D-Fructose 6-phosphate (R08575, EC 2.2.1.2). Catalysed by transaldolase: BR1805.
8. D-Erythrose 4-phosphate + D-Xylulose 5-phosphate <=> D-Fructose 6-phosphate + D-Glyceraldehyde 3-phosphate. D-Fructose 6-phosphate + D-Glyceraldehyde 3-phosphate <=> D-Erythrose 4-phosphate + D-Xylulose 5-phosphate (R01067, EC 2.2.1.1). Catalysed by transketolase: tkt.
9. D-Fructose 6-phosphate <=> alpha-D-Glucose 6-phosphate. alpha-D-Glucose 6-phosphate <=> D-Fructose 6-phosphate (R13199, EC 5.3.1.9). Catalysed by glucose-6-phosphate isomerase: pgi (BR0285).
10. alpha-D-Glucose 6-phosphate <=> beta-D-Glucose 6-phosphate (R02739, EC 5.3.1.9). Catalysed by glucose-6-phosphate isomerase: pgi.

Reaction sequence 5:
1. 5-Phospho-alpha-D-ribose 1-diphosphate + L-Glutamine <=> 5-Phosphoribosylamine. 5-Phosphoribosylamine + Diphosphate + L-Glutamate <=> L-Glutamine + 5-Phospho-alpha-D-ribose 1-diphosphate + H2O (R01072, EC 2.4.2.14). Catalysed by amidophosphoribosyltransferase: purF (BR0446).
2. 5-Phosphoribosylamine <=> 5'-Phosphoribosylglycinamide. ATP + 5-Phosphoribosylamine + Glycine <=> ADP + Orthophosphate + 5'-Phosphoribosylglycinamide (R04144, EC 6.3.4.13). Catalysed by phosphoribosylamine---glycine ligase: purD (BR0414).
3. 5'-Phosphoribosylglycinamide <=> 5'-Phosphoribosyl-N-formylglycinamide. 10-Formyltetrahydrofolate + 5'-Phosphoribosylglycinamide <=> Tetrahydrofolate + 5'-Phosphoribosyl-N-formylglycinamide (R04325, EC 2.1.2.2). Catalysed by phosphoribosylglycinamide formyltransferase 1: purN (BR0709).
4. 5'-Phosphoribosyl-N-formylglycinamide <=> 2-(Formamido)-N1-(5'-phosphoribosyl)acetamidine. ATP + 5'-Phosphoribosyl-N-formylglycinamide + L-Glutamine + H2O <=> ADP + Orthophosphate + 2-(Formamido)-N1-(5'-phosphoribosyl)acetamidine + L-Glutamate (R04463, EC 6.3.5.3). Catalysed by phosphoribosylformylglycinamidine synthase subunit PurS: BR0841; phosphoribosylformylglycinamidine synthase subunit PurQ / glutaminase: purQ (BR0840); phosphoribosylformylglycinamidine synthase subunit PurL: purL (BR0837).
5. 2-(Formamido)-N1-(5'-phosphoribosyl)acetamidine <=> Aminoimidazole ribotide. ATP + 2-(Formamido)-N1-(5'-phosphoribosyl)acetamidine <=> ADP + Orthophosphate + Aminoimidazole ribotide (R04208, EC 6.3.3.1). Catalysed by phosphoribosylformylglycinamidine cyclo-ligase: purM (BR0710).
6. Aminoimidazole ribotide <=> 5-Carboxyamino-1-(5-phospho-D-ribosyl)imidazole. ATP + Aminoimidazole ribotide + HCO3- <=> ADP + Orthophosphate + 5-Carboxyamino-1-(5-phospho-D-ribosyl)imidazole (R07404, EC 6.3.4.18). Catalysed by 5-(carboxyamino)imidazole ribonucleotide synthase: purK (BR1745).
7. 5-Carboxyamino-1-(5-phospho-D-ribosyl)imidazole <=> 1-(5-Phospho-D-ribosyl)-5-amino-4-imidazolecarboxylate (R07405, EC 5.4.99.18). Catalysed by 5-(carboxyamino)imidazole ribonucleotide mutase: purE (BR1744).
8. 1-(5-Phospho-D-ribosyl)-5-amino-4-imidazolecarboxylate <=> 1-(5'-Phosphoribosyl)-5-amino-4-(N-succinocarboxamide)-imidazole. ATP + 1-(5-Phospho-D-ribosyl)-5-amino-4-imidazolecarboxylate + L-Aspartate <=> ADP + Orthophosphate + 1-(5'-Phosphoribosyl)-5-amino-4-(N-succinocarboxamide)-imidazole (R04591, EC 6.3.2.6). Catalysed by phosphoribosylaminoimidazole-succinocarboxamide synthase: purC (BR0842).
9. 1-(5'-Phosphoribosyl)-5-amino-4-(N-succinocarboxamide)-imidazole <=> 1-(5'-Phosphoribosyl)-5-amino-4-imidazolecarboxamide. 1-(5'-Phosphoribosyl)-5-amino-4-(N-succinocarboxamide)-imidazole <=> Fumarate + 1-(5'-Phosphoribosyl)-5-amino-4-imidazolecarboxamide (R04559, EC 4.3.2.2). Catalysed by adenylosuccinate lyase: purB (BR0849).
10. 1-(5'-Phosphoribosyl)-5-amino-4-imidazolecarboxamide <=> 1-(5'-Phosphoribosyl)-5-formamido-4-imidazolecarboxamide. 10-Formyltetrahydrofolate + 1-(5'-Phosphoribosyl)-5-amino-4-imidazolecarboxamide <=> Tetrahydrofolate + 1-(5'-Phosphoribosyl)-5-formamido-4-imidazolecarboxamide (R04560, EC 2.1.2.3). Catalysed by phosphoribosylaminoimidazolecarboxamide formyltransferase / IMP cyclohydrolase: purH (BR1816).
11. 1-(5'-Phosphoribosyl)-5-formamido-4-imidazolecarboxamide <=> IMP. IMP + H2O <=> 1-(5'-Phosphoribosyl)-5-formamido-4-imidazolecarboxamide (R01127, EC 3.5.4.10). Catalysed by phosphoribosylaminoimidazolecarboxamide formyltransferase / IMP cyclohydrolase: purH.

Reaction sequence 6:
1. 5-Phospho-alpha-D-ribose 1-diphosphate <=> 1-(5-Phospho-D-ribosyl)-ATP. 1-(5-Phospho-D-ribosyl)-ATP + Diphosphate <=> ATP + 5-Phospho-alpha-D-ribose 1-diphosphate (R01071, EC 2.4.2.17). Catalysed by ATP phosphoribosyltransferase: BRA0189; ATP phosphoribosyltransferase regulatory subunit: BRA0188.
2. 1-(5-Phospho-D-ribosyl)-ATP <=> Phosphoribosyl-AMP. 1-(5-Phospho-D-ribosyl)-ATP + H2O <=> Phosphoribosyl-AMP + Diphosphate (R04035, EC 3.6.1.31). Catalysed by phosphoribosyl-ATP pyrophosphohydrolase: hisE (BR2086).
3. Phosphoribosyl-AMP <=> 5-(5-Phospho-D-ribosylaminoformimino)-1-(5-phosphoribosyl)-imidazole-4-carboxamide. Phosphoribosyl-AMP + H2O <=> 5-(5-Phospho-D-ribosylaminoformimino)-1-(5-phosphoribosyl)-imidazole-4-carboxamide (R04037, EC 3.5.4.19). Catalysed by phosphoribosyl-AMP cyclohydrolase: hisI (BR1076).
4. 5-(5-Phospho-D-ribosylaminoformimino)-1-(5-phosphoribosyl)-imidazole-4-carboxamide <=> N-(5'-Phospho-D-1'-ribulosylformimino)-5-amino-1-(5''-phospho-D-ribosyl)-4-imidazolecarboxamide (R04640, EC 5.3.1.16). Catalysed by phosphoribosylformimino-5-aminoimidazole carboxamide ribotide isomerase: hisA (BR2084).
5. N-(5'-Phospho-D-1'-ribulosylformimino)-5-amino-1-(5''-phospho-D-ribosyl)-4-imidazolecarboxamide <=> D-erythro-1-(Imidazol-4-yl)glycerol 3-phosphate. N-(5'-Phospho-D-1'-ribulosylformimino)-5-amino-1-(5''-phospho-D-ribosyl)-4-imidazolecarboxamide + L-Glutamine <=> D-erythro-1-(Imidazol-4-yl)glycerol 3-phosphate + 1-(5'-Phosphoribosyl)-5-amino-4-imidazolecarboxamide + L-Glutamate (R04558, EC 4.3.2.10). Catalysed by imidazole glycerol-phosphate synthase subunit HisF: hisF (BR2085); imidazole glycerol-phosphate synthase subunit HisH: hisH (BR2083).
6. D-erythro-1-(Imidazol-4-yl)glycerol 3-phosphate <=> 3-(Imidazol-4-yl)-2-oxopropyl phosphate. D-erythro-1-(Imidazol-4-yl)glycerol 3-phosphate <=> 3-(Imidazol-4-yl)-2-oxopropyl phosphate + H2O (R03457, EC 4.2.1.19). Catalysed by imidazoleglycerol-phosphate dehydratase: hisB (BR2081).
7. 3-(Imidazol-4-yl)-2-oxopropyl phosphate <=> L-Histidinol phosphate. L-Histidinol phosphate + 2-Oxoglutarate <=> 3-(Imidazol-4-yl)-2-oxopropyl phosphate + L-Glutamate (R03243, EC 2.6.1.9). Catalysed by histidinol-phosphate aminotransferase: BR0635, hisC (BR1987).
8. L-Histidinol phosphate <=> L-Histidinol. L-Histidinol phosphate + H2O <=> L-Histidinol + Orthophosphate (R03013, EC 3.1.3.15). Catalysed by histidinol-phosphatase: BRA0045.
9. L-Histidinol <=> L-Histidinal. L-Histidinol + NAD+ <=> L-Histidinal + NADH + H+ (R03012, EC 1.1.1.23). Catalysed by histidinol dehydrogenase: hisD (BR0252).
10. L-Histidinal <=> L-Histidine. L-Histidinal + H2O + NAD+ <=> L-Histidine + NADH + H+ (R01163, EC 1.1.1.23). Catalysed by histidinol dehydrogenase: hisD.

Reaction sequence 7:
1. L-Aspartate <=> 4-Phospho-L-aspartate. ATP + L-Aspartate <=> ADP + 4-Phospho-L-aspartate (R00480, EC 2.7.2.4). Catalysed by aspartate kinase: aspartate kinase (BR1871).
2. 4-Phospho-L-aspartate <=> L-Aspartate 4-semialdehyde. L-Aspartate 4-semialdehyde + Orthophosphate + NADP+ <=> 4-Phospho-L-aspartate + NADPH + H+ (R02291, EC 1.2.1.11). Catalysed by aspartate-semialdehyde dehydrogenase: asd (BRA0887).
3. L-Aspartate 4-semialdehyde <=> (2S,4S)-4-Hydroxy-2,3,4,5-tetrahydrodipicolinate. L-Aspartate 4-semialdehyde + Pyruvate <=> (2S,4S)-4-Hydroxy-2,3,4,5-tetrahydrodipicolinate + H2O (R10147, EC 4.3.3.7). Catalysed by 4-hydroxy-tetrahydrodipicolinate synthase: dapA (BR0646), BRA0406.
4. (2S,4S)-4-Hydroxy-2,3,4,5-tetrahydrodipicolinate <=> 2,3,4,5-Tetrahydrodipicolinate. 2,3,4,5-Tetrahydrodipicolinate + NAD+ + H2O <=> (2S,4S)-4-Hydroxy-2,3,4,5-tetrahydrodipicolinate + NADH + H+ (R04198, EC 1.17.1.8). Catalysed by 4-hydroxy-tetrahydrodipicolinate reductase: dapB (BRA1051). Alternatively: 2,3,4,5-Tetrahydrodipicolinate + NADP+ + H2O <=> (2S,4S)-4-Hydroxy-2,3,4,5-tetrahydrodipicolinate + NADPH + H+ (R04199, EC 1.17.1.8). Catalysed by 4-hydroxy-tetrahydrodipicolinate reductase: dapB.
5. 2,3,4,5-Tetrahydrodipicolinate <=> N-Succinyl-2-L-amino-6-oxoheptanedioate. Succinyl-CoA + 2,3,4,5-Tetrahydrodipicolinate + H2O <=> CoA + N-Succinyl-2-L-amino-6-oxoheptanedioate (R04365, EC 2.3.1.117). Catalysed by 2,3,4,5-tetrahydropyridine-2,6-dicarboxylate N-succinyltransferase: dapD (BRA1028).
6. N-Succinyl-2-L-amino-6-oxoheptanedioate <=> N-Succinyl-LL-2,6-diaminoheptanedioate. N-Succinyl-LL-2,6-diaminoheptanedioate + 2-Oxoglutarate <=> N-Succinyl-2-L-amino-6-oxoheptanedioate + L-Glutamate (R04475, EC 2.6.1.17). Catalysed by acetylornithine/N-succinyldiaminopimelate aminotransferase: BR0301.
7. N-Succinyl-LL-2,6-diaminoheptanedioate <=> LL-2,6-Diaminoheptanedioate. N-Succinyl-LL-2,6-diaminoheptanedioate + H2O <=> Succinate + LL-2,6-Diaminoheptanedioate (R02734, EC 3.5.1.18). Catalysed by succinyl-diaminopimelate desuccinylase: dapE (BRA1031).
8. LL-2,6-Diaminoheptanedioate <=> meso-2,6-Diaminoheptanedioate (R02735, EC 5.1.1.7). Catalysed by diaminopimelate epimerase: dapF (BR1932).
9. meso-2,6-Diaminoheptanedioate <=> L-Lysine. meso-2,6-Diaminoheptanedioate <=> L-Lysine + CO2 (R00451, EC 4.1.1.20). Catalysed by diaminopimelate decarboxylase: lysA (BR1983).

Reaction sequence 8:
1. ADP <=> dADP. dADP + Thioredoxin disulfide + H2O <=> Thioredoxin + ADP (R02017, EC 1.17.4.1). Catalysed by ribonucleoside-diphosphate reductase alpha chain: BR1043, nrdE (BRA0316); ribonucleoside-diphosphate reductase beta chain: nrdF (BRA0317).
2. dADP <=> dATP. ATP + dADP <=> ADP + dATP (R01137, EC 2.7.4.6). Catalysed by nucleoside-diphosphate kinase: ndk (BR0694).
3. New starting compound: GDP <=> dGDP. dGDP + Thioredoxin disulfide + H2O <=> GDP + Thioredoxin (R02019, EC 1.17.4.1). Catalysed by ribonucleoside-diphosphate reductase alpha chain: BR1043, nrdE; ribonucleoside-diphosphate reductase beta chain: nrdF.
4. dGDP <=> dGTP. ATP + dGDP <=> ADP + dGTP (R01857, EC 2.7.4.6). Catalysed by nucleoside-diphosphate kinase: ndk.
5. New starting compound: CDP <=> dCDP. dCDP + Thioredoxin disulfide + H2O <=> Thioredoxin + CDP (R02024, EC 1.17.4.1). Catalysed by ribonucleoside-diphosphate reductase alpha chain: BR1043, nrdE; ribonucleoside-diphosphate reductase beta chain: nrdF.
6. dCDP <=> dCTP. ATP + dCDP <=> ADP + dCTP (R02326, EC 2.7.4.6). Catalysed by nucleoside-diphosphate kinase: ndk.
7. New starting compound: UDP <=> dUDP. dUDP + Thioredoxin disulfide + H2O <=> Thioredoxin + UDP (R02018, EC 1.17.4.1). Catalysed by ribonucleoside-diphosphate reductase alpha chain: BR1043, nrdE; ribonucleoside-diphosphate reductase beta chain: nrdF.
8. dUDP <=> dUTP. ATP + dUDP <=> ADP + dUTP (R02331, EC 2.7.4.6). Catalysed by nucleoside-diphosphate kinase: ndk.

Reaction sequence 9:
1. Oxaloacetate <=> Phosphoenolpyruvate. ATP + Oxaloacetate <=> ADP + Phosphoenolpyruvate + CO2 (R00341, EC 4.1.1.49). Catalysed by phosphoenolpyruvate carboxykinase (ATP): pckA (BR2089).
2. Phosphoenolpyruvate <=> 2-Phospho-D-glycerate. 2-Phospho-D-glycerate <=> Phosphoenolpyruvate + H2O (R00658, EC 4.2.1.11). Catalysed by enolase 1/2/3: eno (BR1132).
3. 2-Phospho-D-glycerate <=> 3-Phospho-D-glycerate (R01518, EC 5.4.2.11). Catalysed by 2,3-bisphosphoglycerate-dependent phosphoglycerate mutase: gpm (BRA1052).
4. 3-Phospho-D-glycerate <=> 3-Phospho-D-glyceroyl phosphate. ATP + 3-Phospho-D-glycerate <=> ADP + 3-Phospho-D-glyceroyl phosphate (R01512, EC 2.7.2.3). Catalysed by phosphoglycerate kinase: pgk (BR1729).
5. 3-Phospho-D-glyceroyl phosphate <=> D-Glyceraldehyde 3-phosphate. D-Glyceraldehyde 3-phosphate + Orthophosphate + NAD+ <=> 3-Phospho-D-glyceroyl phosphate + NADH + H+ (R01061, EC 1.2.1.12). Catalysed by glyceraldehyde 3-phosphate dehydrogenase (phosphorylating): gap (BR1728).
6. D-Glyceraldehyde 3-phosphate <=> Glycerone phosphate (R01015, EC 5.3.1.1). Catalysed by triosephosphate isomerase (TIM): tpiA-1 (BR1138).
7. Glycerone phosphate + D-Glyceraldehyde 3-phosphate <=> D-Fructose 1,6-bisphosphate. D-Fructose 1,6-bisphosphate <=> Glycerone phosphate + D-Glyceraldehyde 3-phosphate (R01068, EC 4.1.2.13). Catalysed by fructose-bisphosphate aldolase, class II: fbaA (BRA0871).

Name of this pathway: Metabolic pathways - Brucella suis 1330
KEGG pathway bms01100
Class: Pathway map
